1263048.0 (lanl/friendlyNets): Transport
Organism: Bacteroides intestinalis CAG:315
88 reactions and 58 genes.
The model file names no subsystems; reactions are grouped by the subsystem or pathway that their identifiers have in BiGG, VMH, KEGG or MetaCyc, so a group may be only a fragment of its pathway.

- H+ [extracellular space] + Adenosine [extracellular space] <=> Adenosine [cytosol] + H+ [cytosol]. ADNt2r, encoded by CDD97537.1.
- Fumarate [extracellular space] + H+ [extracellular space] <=> Fumarate [cytosol] + H+ [cytosol]. Transport of dicarboxylates, extracellular (EC 2.A.56.-.-), encoded by CDD91893.1.
- H2 [cytosol] + Ubiquinone-8 [cytosol] + 2 H+ [cytosol] => Ubiquinol-8 [cytosol] + 2 H+ [extracellular space]. hydrogenase (ubiquinone-8: 2 protons) (periplasm) (EC 1.18.99.1), encoded by CDD91916.1.
- Succinate [extracellular space] + H+ [extracellular space] <=> Succinate [cytosol] + H+ [cytosol]. Transport of succinate, extracellular (EC 2.A.56.-.-), encoded by CDD91893.1.
- Pb [cytosol] + H2O [cytosol] + ATP [cytosol] => Pb [extracellular space] + ADP [cytosol] + Phosphate [cytosol] + H+ [cytosol]. Lead (Pb+2) ABC transporter, encoded by CDD95560.1.
- L-alanylglycine [extracellular space] + H2O [cytosol] + ATP [cytosol] => L-alanylglycine [cytosol] + ADP [cytosol] + Phosphate [cytosol] + H+ [cytosol]. oligopeptide-transporting ATPase (EC 3.6.3.23, 3.A.1.5.-), encoded by CDD90975.1.
- Deoxyuridine [extracellular space] + H+ [extracellular space] <=> Deoxyuridine [cytosol] + H+ [cytosol]. deoxyuridine transport in via proton symport (periplasm), encoded by CDD97537.1.
- ala-L-Thr-L [extracellular space] + H2O [cytosol] + ATP [cytosol] => ala-L-Thr-L [cytosol] + ADP [cytosol] + Phosphate [cytosol] + H+ [cytosol]. Dipeptide transport via ABC system (ala-thr) (EC 3.A.1.5.-), encoded by CDD90975.1.
- PPi [cytosol] + H+ [cytosol] => PPi [extracellular space] + H+ [extracellular space]. phosphate ABC transporter permease protein, encoded by CDD93651.1 or CDD94134.1.
- ala-L-glu-L [extracellular space] + H2O [cytosol] + ATP [cytosol] => ala-L-glu-L [cytosol] + ADP [cytosol] + Phosphate [cytosol] + H+ [cytosol]. Dipeptide transport via ABC system (ala-glu) (EC 3.A.1.5.-), encoded by CDD90975.1.
- Cd2+ [cytosol] + H2O [cytosol] + ATP [cytosol] => Cd2+ [extracellular space] + ADP [cytosol] + Phosphate [cytosol] + H+ [cytosol]. Cadmium-translocating P-type ATPase (EC 3.6.3.3, 3.6.3.46, 3.A.3.-.-), encoded by CDD95560.1.
- Cbl [extracellular space] + H2O [cytosol] + ATP [cytosol] => Cbl [cytosol] + ADP [cytosol] + Phosphate [cytosol] + H+ [cytosol]. Cob(1)alamin transport via ABC system (periplasm) (EC 3.6.3.33), encoded by CDD90911.1 or CDD97695.1.
- Inosine [extracellular space] + H+ [extracellular space] <=> H+ [cytosol] + Inosine [cytosol]. INSt2r, encoded by CDD97537.1.
- Cytidine [extracellular space] + H+ [extracellular space] <=> H+ [cytosol] + Cytidine [cytosol]. Transport of cytidine, extracellular, encoded by CDD97537.1.
- Thymidine [extracellular space] + H+ [extracellular space] <=> Thymidine [cytosol] + H+ [cytosol]. Transport of thymidine, extracellular, encoded by CDD97537.1.
- chromate [cytosol] + H+ [extracellular space] <=> chromate [extracellular space] + H+ [cytosol]. chromate transport out via proton antiport (EC 2.A.51.-.-), encoded by CDD93806.1 or CDD93808.1.
- Cys-Gly [extracellular space] + H2O [cytosol] + ATP [cytosol] => Cys-Gly [cytosol] + ADP [cytosol] + Phosphate [cytosol] + H+ [cytosol]. oligopeptide-transporting ATPase (EC 3.6.3.23, 3.A.1.5.-), encoded by CDD90975.1.
- GLCN [extracellular space] + H+ [extracellular space] <=> GLCN [cytosol] + H+ [cytosol]. D-gluconate transport via proton symport, reversible, encoded by CDD97663.1.
- K+ [extracellular space] + H+ [extracellular space] <=> K+ [cytosol] + H+ [cytosol]. potassium irreversible transport via proton symporter (EC 2.A.37.-.-), encoded by CDD93919.1 or CDD93917.1.
- Gly-Met [extracellular space] + H2O [cytosol] + ATP [cytosol] => Gly-Met [cytosol] + ADP [cytosol] + Phosphate [cytosol] + H+ [cytosol]. oligopeptide-transporting ATPase (EC 3.6.3.23, 3.A.1.5.-), encoded by CDD90975.1.
- Phosphate [extracellular space] + H2O [cytosol] + ATP [cytosol] => ADP [cytosol] + 2 Phosphate [cytosol] + H+ [cytosol]. phosphate-transporting ATPase (EC 3.6.3.27, 3.A.1.7.-, 7.3.2.1), encoded by CDD91492.1 or CDD93953.1 or CDD92752.1 or CDD97544.1 or CDD93951.1 or CDD91490.1 or CDD91474.1 or CDD91481.1.
- 0.5 O2 [cytosol] + 2.5 H+ [cytosol] + Ubiquinol-8 [cytosol] => H2O [cytosol] + 2.5 H+ [extracellular space] + Ubiquinone-8 [cytosol]. cytochrome oxidase bo3 (ubiquinol-8: 2.5 protons), encoded by (CDD91919.1 and CDD91916.1) or CDD94392.1.
- Deoxyadenosine [extracellular space] + H+ [extracellular space] <=> Deoxyadenosine [cytosol] + H+ [cytosol]. Transport of deoxyadenosine, extracellular, encoded by CDD97537.1.
- Zn2+ [extracellular space] + H2O [cytosol] + ATP [cytosol] => Zn2+ [cytosol] + ADP [cytosol] + Phosphate [cytosol] + H+ [cytosol]. zinc transport via ABC system (EC 3.A.1.15.-, 7.2.2.s), encoded by CDD94499.1 or CDD94498.1.
- Uridine [extracellular space] + H+ [extracellular space] <=> H+ [cytosol] + Uridine [cytosol]. Uridine permease, encoded by CDD97537.1.
- ala-L-asp-L [extracellular space] + H2O [cytosol] + ATP [cytosol] => ala-L-asp-L [cytosol] + ADP [cytosol] + Phosphate [cytosol] + H+ [cytosol]. oligopeptide-transporting ATPase (EC 3.6.3.23, 3.A.1.5.-), encoded by CDD90975.1.
- Deoxycytidine [extracellular space] + H+ [extracellular space] <=> H+ [cytosol] + Deoxycytidine [cytosol]. Transport of deoxycytidine, extracellular, encoded by CDD97537.1.
- Gly-Phe [extracellular space] + H2O [cytosol] + ATP [cytosol] => ADP [cytosol] + Phosphate [cytosol] + H+ [cytosol] + Gly-Phe [cytosol]. Gly-Phe ABC transporters (EC 3.A.1.5.-), encoded by CDD90975.1.
- Xylose [extracellular space] + H+ [extracellular space] <=> Xylose [cytosol] + H+ [cytosol]. D-xylose transport in via proton symport, encoded by CDD96099.1.
- Gly-Cys [extracellular space] + H2O [cytosol] + ATP [cytosol] => ADP [cytosol] + Phosphate [cytosol] + H+ [cytosol] + Gly-Cys [cytosol]. Gly-Cys ABC transporters (EC 3.A.1.5.-), encoded by CDD90975.1.
- Deoxyguanosine [extracellular space] + H+ [extracellular space] <=> H+ [cytosol] + Deoxyguanosine [cytosol]. deoxyguanosine transport in via proton symport (periplasm), encoded by CDD97537.1.
- Glucuronate [extracellular space] + H+ [extracellular space] <=> Glucuronate [cytosol] + H+ [cytosol]. D-glucuronate transport via proton symport, reversible (EC 2.A.1.14.-), encoded by CDD93887.1.
- NADH [cytosol] + 4.5 H+ [cytosol] + Ubiquinone-8 [cytosol] <=> NAD [cytosol] + 3.5 H+ [extracellular space] + Ubiquinol-8 [cytosol]. NADH dehydrogenase (ubiquinone-8 & 3.5 protons) (EC 1.6.5.3), encoded by CDD93928.1 and CDD93940.1 and CDD93923.1 and CDD93929.1 and CDD93928.1 and CDD93926.1 and CDD93934.1 and CDD93936.1 and CDD93943.1 and CDD93932.1 and CDD93939.1.
- Gly-Gln [extracellular space] + H2O [cytosol] + ATP [cytosol] => ADP [cytosol] + Phosphate [cytosol] + H+ [cytosol] + Gly-Gln [cytosol]. oligopeptide-transporting ATPase (EC 3.6.3.23, 3.A.1.5.-), encoded by CDD90975.1.
- Deoxyinosine [extracellular space] + H+ [extracellular space] <=> Deoxyinosine [cytosol] + H+ [cytosol]. deoxyinosine transport in via proton symport (periplasm), encoded by CDD97537.1.
- D-Galacturonate [extracellular space] + H+ [extracellular space] <=> H+ [cytosol] + D-Galacturonate [cytosol]. D-galacturonate transport via proton symport, reversible (EC 2.A.1.14.-), encoded by CDD93887.1.
- Galactose [extracellular space] + H+ [extracellular space] <=> H+ [cytosol] + Galactose [cytosol]. D-galactose transport in via proton symport, encoded by CDD92486.1.
- H2O [cytosol] + ATP [cytosol] + K+ [extracellular space] => ADP [cytosol] + Phosphate [cytosol] + H+ [cytosol] + K+ [cytosol]. K(+)-importing ATPase (EC 3.6.3.10, 3.6.3.12, 7.2.2.d), encoded by CDD96694.1 or CDD96692.1 or CDD96693.1.
- Fe2+ [cytosol] <=> Fe2+ [extracellular space]. iron (II) transport via diffusion (extracellular to periplasm), encoded by CDD95348.1.
- Phosphate [cytosol] + H+ [cytosol] => Phosphate [extracellular space] + H+ [extracellular space]. Inorganic phosphate transporter (EC 2.A.20.-.-), encoded by CDD93651.1 or CDD94134.1.
- Gly-Tyr [extracellular space] + H2O [cytosol] + ATP [cytosol] => ADP [cytosol] + Phosphate [cytosol] + H+ [cytosol] + Gly-Tyr [cytosol]. Gly-Try ABC transporters (EC 3.A.1.5.-), encoded by CDD90975.1.
- Na+ [extracellular space] + H+ [cytosol] <=> Na+ [cytosol] + H+ [extracellular space]. Proton sodium antiport, encoded by CDD97225.1 or CDD92030.1 or CDD97225.1 or CDD92030.1 or CDD94060.1.
- Mn2+ [extracellular space] + H+ [extracellular space] => Mn2+ [cytosol] + H+ [cytosol]. manganese transport in via proton symport (EC 2.A.55.-.-), encoded by CDD94073.1.
- Guanosine [extracellular space] + H+ [extracellular space] <=> H+ [cytosol] + Guanosine [cytosol]. Guanosine ion-coupled transport, encoded by CDD97537.1.
- Nitrate [cytosol] + 2 H+ [cytosol] + Ubiquinol-8 [cytosol] => H2O [cytosol] + 2 H+ [extracellular space] + Nitrite [cytosol] + Ubiquinone-8 [cytosol]. Nitrate reductase (Ubiquinol-8) (periplasm) (EC 1.7.99.4), encoded by CDD94950.1.
- Cytochrome-C-red [cytosol] + 3 H+ [extracellular space] + Nitrate [cytosol] <=> Cytochrome-C-ox [cytosol] + H2O [cytosol] + Nitrite [cytosol]. Nitrate reductase cytochrome-c type (2 protons translocated), encoded by CDD94950.1.
- Hg2+ [cytosol] + H2O [cytosol] + ATP [cytosol] => Hg2+ [extracellular space] + ADP [cytosol] + Phosphate [cytosol] + H+ [cytosol]. Mercury (Hg+2) ABC transporter (periplasm), encoded by CDD95560.1.
- Ala-Leu [extracellular space] + H2O [cytosol] + ATP [cytosol] => ADP [cytosol] + Phosphate [cytosol] + H+ [cytosol] + Ala-Leu [cytosol]. oligopeptide-transporting ATPase (EC 3.6.3.23, 3.A.1.5.-), encoded by CDD90975.1.
- D-Malate [extracellular space] + H+ [extracellular space] <=> D-Malate [cytosol] + H+ [cytosol]. D-malate transport in via proton symport, encoded by CDD91893.1.
- gly-asp-L [extracellular space] + H2O [cytosol] + ATP [cytosol] => ADP [cytosol] + Phosphate [cytosol] + H+ [cytosol] + gly-asp-L [cytosol]. oligopeptide-transporting ATPase (EC 3.6.3.23), encoded by CDD90975.1.
- Phosphate [extracellular space] + 3 Na+ [extracellular space] <=> Phosphate [cytosol] + 3 Na+ [cytosol]. phosphate transport in/out via three Na+ symporter (EC 2.A.58.-.-), encoded by CDD97741.1.
- 0.5 O2 [cytosol] + 2 H+ [cytosol] + Menaquinol 8 [cytosol] => H2O [cytosol] + 2 H+ [extracellular space] + Menaquinone 8 [cytosol]. cytochrome oxidase bd (menaquinol-8: 2 protons) (periplasm), encoded by CDD91916.1 or CDD94392.1 or CDD91919.1.
- gly-pro-L [extracellular space] + H2O [cytosol] + ATP [cytosol] => ADP [cytosol] + Phosphate [cytosol] + H+ [cytosol] + gly-pro-L [cytosol]. Dipeptide transport via ABC system (gly-pro-L) (EC 3.A.1.5.-), encoded by CDD90975.1.
- L-Fucose [extracellular space] + H+ [extracellular space] <=> H+ [cytosol] + L-Fucose [cytosol]. L-fucose transport via proton symport, encoded by CDD94907.1.
- Sulfate [extracellular space] + H+ [extracellular space] <=> Sulfate [cytosol] + H+ [cytosol]. sulfate transport in via proton symport (EC 2.A.53.-.-), encoded by CDD94637.1.
- Gly-Leu [extracellular space] + H2O [cytosol] + ATP [cytosol] => ADP [cytosol] + Phosphate [cytosol] + H+ [cytosol] + Gly-Leu [cytosol]. Gly-Leu ABC transporters (EC 3.A.1.5.-), encoded by CDD90975.1.
- BIOT [extracellular space] + H2O [cytosol] + ATP [cytosol] => ADP [cytosol] + Phosphate [cytosol] + H+ [cytosol] + BIOT [cytosol]. Biotin ABC transporter, encoded by CDD94579.1.
- Vitamin B12 [extracellular space] + H2O [cytosol] + ATP [cytosol] => Vitamin B12 [cytosol] + ADP [cytosol] + Phosphate [cytosol] + H+ [cytosol]. Vitamin ABC transport, encoded by CDD90911.1 or CDD97695.1.
- gly-glu-L [extracellular space] + H2O [cytosol] + ATP [cytosol] => ADP [cytosol] + Phosphate [cytosol] + H+ [cytosol] + gly-glu-L [cytosol]. Dipeptide transport via ABC system (gly-glu), encoded by CDD90975.1.
- Ala-Gln [extracellular space] + H2O [cytosol] + ATP [cytosol] => ADP [cytosol] + Phosphate [cytosol] + H+ [cytosol] + Ala-Gln [cytosol]. oligopeptide-transporting ATPase (EC 3.6.3.23, 3.A.1.5.-), encoded by CDD90975.1.
- met-L-ala-L [extracellular space] + H2O [cytosol] + ATP [cytosol] => ADP [cytosol] + Phosphate [cytosol] + H+ [cytosol] + met-L-ala-L [cytosol]. Dipeptide transport via ABC system (met-ala) (EC 3.A.1.5.-), encoded by CDD90975.1.
- gly-asn-L [extracellular space] + H2O [cytosol] + ATP [cytosol] => gly-asn-L [cytosol] + ADP [cytosol] + Phosphate [cytosol] + H+ [cytosol]. Dipeptide transport via ABC system (gly-asn) (EC 3.A.1.5.-), encoded by CDD90975.1.
- K+ [extracellular space] <=> K+ [cytosol]. Potassium uptake (EC 1.A.1.-.-), encoded by CDD94210.1.
- Ala-His [extracellular space] + H2O [cytosol] + ATP [cytosol] => ADP [cytosol] + Phosphate [cytosol] + H+ [cytosol] + Ala-His [cytosol]. oligopeptide-transporting ATPase (EC 3.6.3.23, 3.A.1.5.-), encoded by CDD90975.1.
- L-Rhamnose [extracellular space] + H+ [extracellular space] <=> H+ [cytosol] + L-Rhamnose [cytosol]. L-rhamnose transport via proton symport, encoded by CDD95247.1.
- L-Lysine [cytosol] + H+ [extracellular space] <=> L-Lysine [extracellular space] + H+ [cytosol]. L-lysine transport out via proton antiport reversible, encoded by CDD93795.1.
- Adenine [extracellular space] + H+ [extracellular space] <=> H+ [cytosol] + Adenine [cytosol]. adenine transport in via proton symport, encoded by CDD97537.1.
- Calomide [extracellular space] + H2O [cytosol] + ATP [cytosol] => ADP [cytosol] + Phosphate [cytosol] + H+ [cytosol] + Calomide [cytosol]. Adenosylcobalamin transport via ABC system (periplasm) (EC 3.6.3.33), encoded by CDD90911.1 or CDD97695.1.
- Oxalate [extracellular space] + Formate [cytosol] <=> Formate [extracellular space] + Oxalate [cytosol]. TRANS-RXN-213.ce, encoded by CDD91678.1.
- H2O [cytosol] => H2O [extracellular space]. H2Ot5, no gene assigned.
- Mg [extracellular space] + H2O [cytosol] + ATP [cytosol] => Mg [cytosol] + ADP [cytosol] + Phosphate [cytosol] + H+ [cytosol]. Mg2+-importing ATPase (EC 3.6.3.2, 7.2.2.m), no gene assigned.
- fe3 [extracellular space] + H2O [cytosol] + ATP [cytosol] => fe3 [cytosol] + ADP [cytosol] + Phosphate [cytosol] + H+ [cytosol]. ATP phosphohydrolase (ferric-ion-transporting) (EC 3.6.3.30, 7.2.2.e), no gene assigned.
- O2 [extracellular space] <=> O2 [cytosol]. O2 transport via diffusion, no gene assigned.
- Methanol [extracellular space] <=> Methanol [cytosol]. Methanol diffusion, no gene assigned.
- CO2 [extracellular space] <=> CO2 [cytosol]. CO2 transporter via diffusion, no gene assigned.
- Ca2+ [extracellular space] + H+ [cytosol] => Ca2+ [cytosol] + H+ [extracellular space]. calcium transport in/out via proton antiporter (EC 2.A.19.-.-), no gene assigned.
- H2O [cytosol] + ATP [cytosol] + Heme [extracellular space] => ADP [cytosol] + Phosphate [cytosol] + Heme [cytosol] + H+ [cytosol]. Heme transport via ABC system, no gene assigned.
- H+ [extracellular space] + Thiamin [extracellular space] => H+ [cytosol] + Thiamin [cytosol]. Thiamine transporter, no gene assigned.
- Co2+ [extracellular space] => Co2+ [cytosol]. cobalt (Co+2) transport via diffusion (extracellular to periplasm), no gene assigned.
- H+ [extracellular space] + Folate [extracellular space] => H+ [cytosol] + Folate [cytosol]. folate transport via proton simport, no gene assigned.
- 1,2-Diacyl-sn-glycerol dioctadecanoyl [extracellular space] => 1,2-Diacyl-sn-glycerol dioctadecanoyl [cytosol]. 1,2 diacylglycerol transport via flipping (periplasm to cytoplasm, n-C18:0), no gene assigned.
- H2O [cytosol] + ATP [cytosol] + GSH [extracellular space] => ADP [cytosol] + Phosphate [cytosol] + GSH [cytosol] + H+ [cytosol]. Reduced glutathione via ABC system (periplasm) (EC 7.4.2.i), no gene assigned.
- 2 H+ [cytosol] + Mg [extracellular space] => 2 H+ [extracellular space] + Mg [cytosol]. magnesium (Mg+2) transport in/out via proton antiport (periplasm), no gene assigned.
- H+ [cytosol] + fe3 [extracellular space] => H+ [extracellular space] + fe3 [cytosol]. TRANS-RXNBWI-115525, no gene assigned.
- Cu2+ [extracellular space] + H2O [cytosol] + ATP [cytosol] => Cu2+ [cytosol] + ADP [cytosol] + Phosphate [cytosol] + H+ [cytosol]. Copper transport via ABC system, encoded by CDD95560.1.
- H2O [cytosol] + ATP [cytosol] + Cu2+ [cytosol] => ADP [cytosol] + Phosphate [cytosol] + Cu2+ [extracellular space] + H+ [cytosol]. Copper-transporting ATPase (EC 3.6.3.-, 3.6.3.4, 3.A.3.-.-), encoded by CDD95560.1.
- Cl- [cytosol] <=> Cl- [extracellular space]. chloride (Cl-1) transport via diffusion (extracellular to periplasm), encoded by CDD97127.1 or CDD97127.1.
- H+ [cytosol] + 2 Cl- [extracellular space] <=> H+ [extracellular space] + 2 Cl- [cytosol]. Chloride/proton antiport, encoded by CDD94977.1.

Genes: CDD97537.1, CDD91893.1, CDD91916.1, CDD95560.1, CDD90975.1, CDD93651.1, CDD94134.1, CDD90911.1, CDD97695.1, CDD93806.1, CDD93808.1, CDD97663.1, CDD93919.1, CDD93917.1, CDD91492.1, CDD93953.1, CDD92752.1, CDD97544.1, CDD93951.1, CDD91490.1, CDD91474.1, CDD91481.1, CDD91919.1, CDD94392.1, CDD94499.1, CDD94498.1, CDD96099.1, CDD93887.1, CDD93928.1, CDD93940.1, CDD93923.1, CDD93929.1, CDD93926.1, CDD93934.1, CDD93936.1, CDD93943.1, CDD93932.1, CDD93939.1, CDD92486.1, CDD96694.1, CDD96692.1, CDD96693.1, CDD95348.1, CDD97225.1, CDD92030.1, CDD94060.1, CDD94073.1, CDD94950.1, CDD97127.1, CDD97741.1, CDD94907.1, CDD94637.1, CDD94579.1, CDD94210.1, CDD95247.1, CDD93795.1, CDD94977.1, CDD91678.1